Organism: Saccharomyces cerevisiae S288C
Source: YMDB

Proteins
Probable 1-acyl-sn-glycerol-3-phosphate acyltransferase (SLC1, YDL052C, P33333); Glycerol-3-phosphate O-acyltransferase 1 (GPT1, YBL011W, P32784); Glycerol-3-phosphate O-acyltransferase 2 (GPT2, YKR067W, P36148); Lysophospholipid acyltransferase (ALE1, YOR175C, Q08548); CDP-diacylglycerol--glycerol-3-phosphate 3-phosphatidyltransferase (PGS1, YCL004W, P25578); Phosphatidate cytidylyltransferase (CDS1, YBR029C, P38221); Cardiolipin synthase (CRD1, YDL142C, Q07560); Lipase 5 (TGL5, YOR081C, Q12043); Lipase 4 (TGL4, YKR089C, P36165); Phosphatidylglycerophosphatase GEP4, mitochondrial (GEP4, YHR100C, P38812); Taz1p (N1NWI7); Cld1p (N1P9W4); Mitochondrial distribution and morphology protein 35 (MDM35, YKL053C-A, O60200); Mitochondrial distribution and morphology protein 10 (MDM10, YAL010C, P18409); Maintenance of mitochondrial morphology protein 1 (MMM1, YLL006W, P41800); Mitochondrial distribution and morphology protein 34 (MDM34, YGL219C, P53083); Phosphatidate cytidylyltransferase, mitochondrial (TAM41, YGR046W, P53230); Protein UPS1, mitochondrial (UPS1, YLR193C, Q05776); Lysophosphatidic acid:oleoyl-CoA acyltransferase 1 (LOA1, YPR139C, Q06508); Mitochondrial distribution and morphology protein 12 (MDM12, YOL009C, Q92328)

Metabolites
Coenzyme A; Glycerol 3-phosphate; Pyrophosphate; LPA(16:0/0:0); Cytidine triphosphate; Palmityl-CoA; Dihydroxyacetone phosphate; Cytidine monophosphate; NADPH; NADP; hexadec-2-enoyl-CoA; palmitoyl-CoA; hydron; water; phosphate; PA(16:0/16:1(9Z)); CL(10:0/15:0/15:0/18:0); 1-MLCL(0:0/15:0/15:0/18:0); 2-MLCL(15:0/15:0/18:0/0:0); CDP-DG(10:0/15:0); CDP-DG(15:0/18:0); PA(10:0/15:0); PGP(16:0/16:0); PG(16:0/16:0); Glycerone phosphate

Reactions of these enzymes among the pathway's metabolites
1. PA(10:0/15:0) + Hydrogen Ion + Cytidine triphosphate => Pyrophosphate + CDP-DG(10:0/15:0); enzyme: Phosphatidate cytidylyltransferase (CDS1), Phosphatidate cytidylyltransferase, mitochondrial (TAM41)
2. CDP-DG(10:0/15:0) + Glycerol 3-phosphate => PGP(16:0/16:0) + Hydrogen Ion + Cytidine monophosphate; enzyme: CDP-diacylglycerol--glycerol-3-phosphate 3-phosphatidyltransferase (PGS1)
3. PGP(16:0/16:0) + water => phosphate + PG(16:0/16:0); enzyme: Phosphatidylglycerophosphatase GEP4, mitochondrial (GEP4)
4. PG(16:0/16:0) + CDP-DG(15:0/18:0) => Cytidine monophosphate + Hydrogen Ion + CL(10:0/15:0/15:0/18:0); enzyme: Cardiolipin synthase (CRD1)
5. CL(10:0/15:0/15:0/18:0) => 1-MLCL(0:0/15:0/15:0/18:0); enzyme: Cld1p (N1P9W4)
6. 2-MLCL(15:0/15:0/18:0/0:0) => CL(10:0/15:0/15:0/18:0); enzyme: Taz1p (N1NWI7)

Pathway: Cardiolipin Biosynthesis CL(10:0/15:0/15:0/18:0) (PW004753)